EMBL GEMs Anaerobiospirillum succiniciproducens DSM 6400: Murein Recycling
Organism: Anaerobiospirillum succiniciproducens DSM 6400
26 reactions and 15 genes.
The model file names no subsystems; reactions are grouped by the subsystem or pathway that their identifiers have in BiGG, VMH, KEGG or MetaCyc, so a group may be only a fragment of its pathway.

1. L-alanyl-gamma-L-glutamate peptidase, EC 3.4.13.18
   L-alanine-L-glutamate + H2O -> L-Alanine + L-Glutamate  (cytosol)
   Genes: WP_084281592.1

2. Murein D,D-endopeptidase (murein3px4p) (periplasm)
   H2O + Two disacharide linked murein units, tripeptide crosslinked tetrapeptide (A2pm->D-ala) (middle of chain) -> Two linked disacharide tetrapeptide and tripeptide murein units (uncrosslinked, middle of chain)  (periplasm)
   Genes: H524_RS13515 [WP_052338822_1] or dacB [WP_052338855_1]

3. Murein lytic transglycosylase (murein4p3p) (periplasm)
   Two linked disacharide tetrapeptide and tripeptide murein units (uncrosslinked, middle of chain) -> N-Acetyl-D-glucosamine(anhydrous)N-Acetylmuramyl-tripeptide + N-Acetyl-D-glucosamine(anhydrous)N-Acetylmuramyl-tetrapeptide  (periplasm)
   Genes: WP_027939287.1 or mltB [WP_044122558_1] or WP_084281645.1

4. N-Acetyl-D-glucosamine(anhydrous)N-Acetylmuramyl-tripeptide amidase (periplasm)
   N-Acetyl-D-glucosamine(anhydrous)N-Acetylmuramyl-tripeptide + H2O -> L-alanine-D-glutamate-meso-2,6-diaminoheptanedioate + N-Acetyl-D-glucosamine(anhydrous)N-Acetylmuramic acid  (periplasm)
   Genes: H524_RS16465 [WP_052338946_1]

5. GlcNAc-anhMurNAc transport in via proton symport (periplasm)
   N-Acetyl-D-glucosamine(anhydrous)N-Acetylmuramic acid [periplasm] + H+ [periplasm] -> N-Acetyl-D-glucosamine(anhydrous)N-Acetylmuramic acid [cytosol] + H+ [cytosol]
   Genes: WP_044121192.1

6. N-Acetyl-D-glucosamine(anhydrous)N-Acetylmuramyl beta -1,4-N-acetylglucosaminidase
   N-Acetyl-D-glucosamine(anhydrous)N-Acetylmuramic acid + H2O -> N-Acetyl-D-glucosamine + 1,6-anhydrous-N-Acetylmuramate  (cytosol)

7. N-acetylglucosamine kinase, EC 2.7.1.59
   N-Acetyl-D-glucosamine + ATP -> N-Acetyl-D-glucosamine 6-phosphate + ADP + H+  (cytosol)

8. 1,6-anhydrous-N-Acetylmuramate kinase
   1,6-anhydrous-N-Acetylmuramate + ATP + H2O -> N-acetylmuramate 6-phosphate + ADP + H+  (cytosol)
   Genes: WP_084281775.1

9. GlcNAc-anhMurNAc tripeptide transport in via proton symport (periplasm)
   N-Acetyl-D-glucosamine(anhydrous)N-Acetylmuramyl-tripeptide [periplasm] + H+ [periplasm] -> N-Acetyl-D-glucosamine(anhydrous)N-Acetylmuramyl-tripeptide [cytosol] + H+ [cytosol]
   Genes: WP_044121192.1

10. N-Acetyl-D-glucosamine(anhydrous)N-Acetylmuramyl-tripeptide amidase
   N-Acetyl-D-glucosamine(anhydrous)N-Acetylmuramyl-tripeptide + H2O -> L-alanine-D-glutamate-meso-2,6-diaminoheptanedioate + N-Acetyl-D-glucosamine(anhydrous)N-Acetylmuramic acid  (cytosol)
   Genes: ampD [WP_027939122_1]

11. UDP-N-acetylmuramate:L-alanyl-gamma-D-glutamyl-meso-diaminopimelate ligase
   L-alanine-D-glutamate-meso-2,6-diaminoheptanedioate + ATP + UDP-N-acetylmuramate -> ADP + H+ + Phosphate + UDP-N-acetylmuramoyl-L-alanyl-D-gamma-glutamyl-meso-2,6-diaminopimelate  (cytosol)
   Genes: mpl [WP_027939200_1]

12. N-Acetyl-D-glucosamine(anhydrous)N-Acetylmuramyl-tripeptide beta -1,4-N-acetylglucosaminidase
   N-Acetyl-D-glucosamine(anhydrous)N-Acetylmuramyl-tripeptide + H2O -> N-Acetyl-D-glucosamine + 1,6-anhydrous-N-Acetylmuramyl-tripeptide  (cytosol)

13. Anhydrous-N-Acetylmuramyl-tripeptide amidase
   1,6-anhydrous-N-Acetylmuramyl-tripeptide + H2O -> L-alanine-D-glutamate-meso-2,6-diaminoheptanedioate + 1,6-anhydrous-N-Acetylmuramate  (cytosol)
   Genes: ampD [WP_027939122_1]

14. N-Acetyl-D-glucosamine(anhydrous)N-Acetylmuramyl-tetrapeptide amidase (periplasm)
   N-Acetyl-D-glucosamine(anhydrous)N-Acetylmuramyl-tetrapeptide + H2O -> L-alanine-D-glutamate-meso-2,6-diaminoheptanedioate-D-alanine + N-Acetyl-D-glucosamine(anhydrous)N-Acetylmuramic acid  (periplasm)
   Genes: H524_RS16465 [WP_052338946_1]

15. GlcNAc-anhMurNAc tetrapeptide transport in via proton symport (periplasm)
   N-Acetyl-D-glucosamine(anhydrous)N-Acetylmuramyl-tetrapeptide [periplasm] + H+ [periplasm] -> N-Acetyl-D-glucosamine(anhydrous)N-Acetylmuramyl-tetrapeptide [cytosol] + H+ [cytosol]
   Genes: WP_044121192.1

16. N-Acetyl-D-glucosamine(anhydrous)N-Acetylmuramyl-tetrapeptide amidase
   N-Acetyl-D-glucosamine(anhydrous)N-Acetylmuramyl-tetrapeptide + H2O -> L-alanine-D-glutamate-meso-2,6-diaminoheptanedioate-D-alanine + N-Acetyl-D-glucosamine(anhydrous)N-Acetylmuramic acid  (cytosol)
   Genes: ampD [WP_027939122_1]

17. UDP-N-acetylmuramate:L-alanyl-gamma-D-glutamyl-meso-diaminopimelate-D-alanine ligase
   L-alanine-D-glutamate-meso-2,6-diaminoheptanedioate-D-alanine + ATP + UDP-N-acetylmuramate -> ADP + H+ + Phosphate + UDP-N-acetylmuramoyl-L-alanyl-D-gamma-glutamyl-meso-2,6-diaminopimelate-D-alanine  (cytosol)
   Genes: mpl [WP_027939200_1]

18. UDP-N-acetylmuramoyl-L-alanyl-D-gamma-glutamyl-meso-2,6-diaminopimelate-D-alanine L,D-carboxypeptidase
   H2O + UDP-N-acetylmuramoyl-L-alanyl-D-gamma-glutamyl-meso-2,6-diaminopimelate-D-alanine -> D-Alanine + UDP-N-acetylmuramoyl-L-alanyl-D-gamma-glutamyl-meso-2,6-diaminopimelate  (cytosol)

19. Murein D,D-endopeptidase (murein5px4p) (periplasm)
   H2O + Two disacharide linked murein units, pentapeptide crosslinked tetrapeptide (A2pm->D-ala) (middle of chain) -> Two linked disacharide pentapeptide and tetrapeptide murein units (uncrosslinked, middle of chain)  (periplasm)
   Genes: H524_RS13515 [WP_052338822_1] or dacB [WP_052338855_1]

20. Murein D,D-endopeptidase (murein4px4px4p) (periplasm)
   H2O + Three disacharide linked murein units (tetrapeptide crosslinked tetrapeptide (A2pm->D-ala) & tetrapeptide corsslinked tetrapeptide (A2pm->D-ala)) (middle of chain) -> Three disacharide linked murein units (tetrapeptide crosslinked tetrapeptide (A2pm->D-ala), one uncrosslinked tetrapaptide) (middle of chain)  (periplasm)
   Genes: H524_RS13515 [WP_052338822_1] or dacB [WP_052338855_1]

21. Murein lytic transglycosylase (murein4px4p4p) (periplasm)
   Three disacharide linked murein units (tetrapeptide crosslinked tetrapeptide (A2pm->D-ala), one uncrosslinked tetrapaptide) (middle of chain) -> N-Acetyl-D-glucosamine(anhydrous)N-Acetylmuramyl-tetrapeptide + Two disacharide linked murein units, tetrapeptide corsslinked tetrapeptide (A2pm->D-ala) (middle of chain)  (periplasm)
   Genes: WP_027939287.1 or mltB [WP_044122558_1] or WP_084281645.1

22. Murein D,D-endopeptidase (murein4px4p) (periplasm)
   H2O + Two disacharide linked murein units, tetrapeptide corsslinked tetrapeptide (A2pm->D-ala) (middle of chain) -> Two linked disacharide tetrapeptide murein units (uncrosslinked, middle of chain)  (periplasm)
   Genes: H524_RS13515 [WP_052338822_1] or dacB [WP_052338855_1]

23. Murein lytic transglycosylase (murein4p4p) (periplasm)
   Two linked disacharide tetrapeptide murein units (uncrosslinked, middle of chain) -> 2 N-Acetyl-D-glucosamine(anhydrous)N-Acetylmuramyl-tetrapeptide  (periplasm)
   Genes: WP_027939287.1 or mltB [WP_044122558_1] or WP_084281645.1

24. Murein L,D-endopeptidase (murein3px3p) (periplasm)
   H2O + Two disacharide linked murein units, tripeptide crosslinked tripeptide (A2pm->A2pm) (middle of chain) -> Two linked disacharide tripeptide murein units (uncrosslinked, middle of chain)  (periplasm)
   Genes: H524_RS16725 [WP_027940126_1] or H524_RS0104000 [WP_052338900_1] or WP_084281628.1 or WP_084281738.1

25. Murein lytic transglycosylase (murein3p3p) (periplasm)
   Two linked disacharide tripeptide murein units (uncrosslinked, middle of chain) -> 2 N-Acetyl-D-glucosamine(anhydrous)N-Acetylmuramyl-tripeptide  (periplasm)
   Genes: WP_027939287.1 or mltB [WP_044122558_1] or WP_084281645.1

26. Murein L,D-endopeptidase (murein5px3p) (periplasm)
   H2O + Two disacharide linked murein units, pentapeptide corsslinked tripeptide (A2pm->A2pm) (middle of chain) -> Two linked disacharide pentapeptide and tripeptide murein units (uncrosslinked, middle of chain)  (periplasm)
   Genes: H524_RS16725 [WP_027940126_1] or H524_RS0104000 [WP_052338900_1] or WP_084281628.1 or WP_084281738.1

Genes: ampD, H524_RS16465, WP_044121192.1, WP_084281775.1, WP_084281592.1, H524_RS13515, dacB, H524_RS16725, H524_RS0104000, WP_084281628.1, WP_084281738.1, WP_027939287.1, mltB, WP_084281645.1, mpl